NAD metabolism in Rikenellaceae nov ERR2221110
Subsystem of AGORA2 Rikenellaceae nov ERR2221110, a genome-scale metabolic model of Rikenellaceae nov ERR2221110, version 2.01. It holds 13 reactions and 9 genes.

1. L-aspartate oxidase, EC 1.4.3.16
   L-aspartate + H2O + O2 → Hydrogen peroxide + Ammonium + Oxaloacetate  (cytosol)
   Genes: ERR2221110.contigs.RAST.CDS.2236
   MetaNetX MNXR81763

2. L-aspartate oxidase, EC 1.4.3.16
   L-aspartate + Fumarate → H+ + Iminoaspartate + Succinate  (cytosol)

3. quinolinate synthase, EC 4.1.99.-
   Dihydroxyacetone phosphate + Iminoaspartate → 2 H2O + phosphate + quinolinate(2-)  (cytosol)
   Genes: ERR2221110.contigs.RAST.CDS.1257
   MetaNetX MNXR84092

4. Nicotinate-Nucleotide Diphosphorylase (Carboxylating), EC 2.4.2.19
   2 H+ + 5-Phospho-alpha-D-ribose 1-diphosphate + quinolinate(2-) → CO2 + Nicotinate D-ribonucleotide + Diphosphate  (cytosol)
   Genes: ERR2221110.contigs.RAST.CDS.980
   Rhea 12736; KEGG R03348; MetaNetX MNXR101980

5. Nicotinate-Nucleotide Adenylyltransferase, EC 2.7.7.1, 2.7.7.18
   ATP + H+ + Nicotinate D-ribonucleotide → Deamino-NAD+ + Diphosphate  (cytosol)
   Genes: ERR2221110.contigs.RAST.CDS.1760
   Rhea 22863; KEGG R03005; MetaNetX MNXR101978

6. NAD synthase (nh3), EC 6.3.1.5, 6.3.5.1
   ATP + Deamino-NAD+ + Ammonium → AMP + H+ + NAD+ + Diphosphate  (cytosol)
   Genes: ERR2221110.contigs.RAST.CDS.1553 or ERR2221110.contigs.RAST.CDS.1610
   Rhea 21191; KEGG R00189; MetaNetX MNXR101897

7. NAD Synthase (Glutamine-Hydrolysing), EC 6.3.5.1
   ATP + Deamino-NAD+ + L-glutamine + H2O → AMP + L-glutamate + H+ + NAD+ + Diphosphate  (cytosol)
   Genes: ERR2221110.contigs.RAST.CDS.1610
   Rhea 24387; KEGG R00257; MetaNetX MNXR97678

8. Nicotinate-nucleotide dimethylbenzimidazole phosphoribosyltransferase, EC 2.4.2.21
   5,6-Dimethylbenzimidazole + Nicotinate D-ribonucleotide → N1-(5-Phospho-alpha-D-ribosyl)-5,6-dimethylbenzimidazole + H+ + Nicotinate  (cytosol)
   MetaNetX MNXR3837

9. nucleotide phosphatase, EC 2.4.2.1
   H+ + Nicotinate + alpha-D-Ribose 1-phosphate ⇌ Nicotinate D-ribonucleoside + phosphate  (cytosol)
   Genes: ERR2221110.contigs.RAST.CDS.2238 or ERR2221110.contigs.RAST.CDS.695
   MetaNetX MNXR3856

10. L-aspartate oxidase, EC 1.4.3.16
   L-aspartate + O2 → Hydrogen peroxide + H+ + Iminoaspartate  (cytosol)
   Genes: ERR2221110.contigs.RAST.CDS.2236
   MetaNetX MNXR81767

11. NAD Kinase, EC 2.7.1.23
   ATP + NAD+ → ADP + H+ + NADP+  (cytosol)
   Genes: ERR2221110.contigs.RAST.CDS.2539
   Rhea 18632; KEGG R00104; MetaNetX MNXR101882

12. NAD kinase (dTTP), EC 2.7.1.23
   dTTP + NAD+ → dTDP + H+ + NADP+  (cytosol)
   Genes: ERR2221110.contigs.RAST.CDS.2539
   MetaNetX MNXR94325

13. Purine-Nucleoside Phosphorylase, EC 2.4.2.-, 2.4.2.1
   phosphate + N-Ribosylnicotinamide ⇌ H+ + Nicotinamide + alpha-D-Ribose 1-phosphate  (cytosol)
   Genes: ERR2221110.contigs.RAST.CDS.2238 or ERR2221110.contigs.RAST.CDS.695
   KEGG R02294; MetaNetX MNXR103048